Artificial in Homo sapiens
Subsystem of ecModel_batch (SysBioChalmers/EnzymeConstrained_humanModels), a genome-scale metabolic model of Homo sapiens. It holds 16 reactions.

1. human_ATPMaintenance
   ATP + H2O → ADP + Pi  (cytosol)

2. human_proteinPool
   0.0937 alanine + 0.0507 arginine + 0.04 asparagine + 0.04 aspartate + 0.0142 cysteine + 0.1118 glutamine + 0.1831 glycine + 0.0198 histidine + 0.0309 isoleucine + 0.0664 leucine + 0.0571 lysine + 0.0156 methionine + 0.029 phenylalanine + 0.0853 proline + 0.0491 serine + 0.0402 threonine + 0.0072 tryptophan + 0.019 tyrosine + 0.0471 valine → proteinPool  (cytosol)

3. HumanGrowth
   glycogen [cytosol] + 6 proteinPool [cytosol] + 80 growthMaintenance [cytosol] + 0.1 human_RNAPool [cytosol] + 0.1 human_DNAPool [cytosol] + 0.3 lipidPool [cytosol] → biomass [extracellular]

4. humanGrowthTransport
   biomass → biomass  (extracellular)

5. human_GrowthMaintenance
   ATP + H2O → ADP + Pi + growthMaintenance  (cytosol)

6. human_DNAPool
   0.3 dAMP + 0.2 dCMP + 0.2 dGMP + 0.3 dTMP → human_DNAPool  (cytosol)

7. human_RNAPool
   0.18 AMP + 0.3 CMP + 0.34 GMP + 0.18 UMP → human_RNAPool  (cytosol)

8. ApproxPhosphatidate
   ATP + 2 palmitate + sn-glycerol-3-phosphate → AMP + PPi + phosphatidate  (cytosol)

9. ApproxCDPdiacylglycerol
   CTP + phosphatidate → PPi + CDP-diacylglycerol  (cytosol)

10. ApproxPSerine
   serine + CDP-diacylglycerol → CMP + phosphatidylserine  (cytosol)

11. PhosphatidylPool
   0.189 phosphatidylserine + 0.223 phosphatidylcholine + 0.588 phosphatidylethanolamine → phosphatidylPool  (cytosol)

12. lipidPool
   0.333 cholesterol + 0.333 phosphatidylPool + 0.333 fattyAcidPool → lipidPool  (cytosol)

13. ApproxPCholine
   choline + CDP-diacylglycerol → CMP + phosphatidylcholine  (cytosol)

14. ApproxPEthanolAmine
   ethanolamine + CDP-diacylglycerol → CMP + phosphatidylethanolamine  (cytosol)

15. FattyAcidPool
   H2O + 0.003 margaric acid + 0.126 myristic acid + 1.056 oleate + 1.308 palmitate + 0.222 palmitolate + 0.012 pentadecylic acid + sn-glycerol-3-phosphate + 0.27 stearate → Pi + fattyAcidPool  (cytosol)

Boundary reactions, extracellular, leaves the system: biomass.